One subsystem of The Consensus Genome-Scale Metabolic Model of Yeast (hongzhonglu/digital_cell_course), a genome-scale metabolic model of Saccharomyces cerevisiae S288C: 6 reactions and 9 genes.

- alpha-D-glucosamine 6-phosphate + H2O -> ammonium + D-fructose 6-phosphate in the cytoplasm. glucosamine-6-phosphate deaminase, no gene assigned. PMID 369615.
- H+ + N-acetyl-alpha-D-glucosamine 1-phosphate + UTP <-> diphosphate + UDP-N-acetyl-alpha-D-glucosamine in the cytoplasm. UDP-N-acetylglucosamine diphosphorylase (EC 2.7.7.23), encoded by QRI1 [YDL103C]. PMID 16408321.
- UDP-N-acetyl-alpha-D-glucosamine -> chitin + H+ + UDP in the cytoplasm. chitin synthase (EC 2.4.1.16), encoded by CHS3 [YBR023C] or CHS2 [YBR038W] or CHS1 [YNL192W]. PMID 16408321.
- chitin + H2O <-> N-Acetyl-D-glucosamine in the cytoplasm. [1,4-(N-Acetyl-beta-D-glucosaminyl)]n glycanohydrolase (EC 3.2.1.14), encoded by CTS2 [YDR371W] or CTS1 [YLR286C]. added after new annotation (PR #142)
- NADH + 2 Ferricytochrome b5 <-> H+ + NAD + 2 Ferrocytochrome b5 in the endoplasmic reticulum membrane. NADH:ferricytochrome-b5 oxidoreductase (EC 1.6.2.2), encoded by CBR1 [YIL043C] or PGA3 [YML125C]. added after new annotation (PR #142)
- NADH + 2 Ferricytochrome b5 <-> H+ + NAD + 2 Ferrocytochrome b5 in the mitochondrion. NADH-cytochrome b5 reductase 1 (EC 1.6.2.2) (Microsomal cytochrome b reductase) (P35), encoded by CBR1 [YIL043C] or MCR1 [YKL150W] or PGA3 [YML125C]. added after new annotation (PR #142)

Genes: CHS3, CHS2, CHS1, QRI1, CBR1, PGA3, MCR1, CTS2, CTS1

Subsystem: Amino sugar and nucleotide sugar metabolism